AGORA2 Streptococcus salivarius K12: Histidine metabolism
Organism: Streptococcus salivarius K12
15 reactions and 18 genes.

1. ATP phosphoribosyltransferase (ATPPRT), EC 2.4.2.17
   ATP + 5-Phospho-alpha-D-ribose 1-diphosphate => Diphosphate + 1-(5-Phosphoribosyl)-ATP  (cytosol)
   Genes: 1200793.3.809_2.peg or 1200793.3.810_1.peg

2. phosphoribosyl-ATP pyrophosphatase (PRATPP), EC 3.6.1.31
   Water + 1-(5-Phosphoribosyl)-ATP => proton + Diphosphate + 1-(5-Phosphoribosyl)-AMP  (cytosol)
   Genes: 1200793.3.817_4.peg

3. phosphoribosyl-AMP cyclohydrolase (PRAMPC), EC 3.5.4.19
   Water + 1-(5-Phosphoribosyl)-AMP => 1-(5-Phosphoribosyl)-5-[(5-phosphoribosylamino)methylideneamino]imidazole-4-carboxamide  (cytosol)
   Genes: 1200793.3.816_5.peg

4. 1-(5-phosphoribosyl)-5-[(5-phosphoribosylamino)methylideneamino)imidazole-4-carboxamide isomerase (PRMICI), EC 5.3.1.16
   1-(5-Phosphoribosyl)-5-[(5-phosphoribosylamino)methylideneamino]imidazole-4-carboxamide <=> 5-[(5-phospho-1-deoxyribulos-1-ylamino)methylideneamino]-1-(5-phosphoribosyl)imidazole-4-carboxamide  (cytosol)
   Genes: 1200793.3.814_6.peg

5. Imidazole-glycerol-3-phosphate synthase (IG3PS), EC 2.4.2.-
   L-glutamine + 5-[(5-phospho-1-deoxyribulos-1-ylamino)methylideneamino]-1-(5-phosphoribosyl)imidazole-4-carboxamide => 5-Amino-1-(5-Phospho-D-ribosyl)imidazole-4-carboxamide + D-erythro-1-(Imidazol-4-yl)glycerol 3-phosphate + L-glutamate + proton  (cytosol)
   Genes: 1200793.3.813_7.peg

6. imidazoleglycerol-phosphate dehydratase (IGPDH), EC 4.2.1.19
   D-erythro-1-(Imidazol-4-yl)glycerol 3-phosphate => Water + 3-(Imidazol-4-yl)-2-oxopropyl phosphate  (cytosol)
   Genes: 1200793.3.812_8.peg

7. Histidinol-phosphate aminotransferase (EC 2.6.1.9) (HSTPTr)
   2-Oxoglutarate + L-Histidinol phosphate <=> L-glutamate + 3-(Imidazol-4-yl)-2-oxopropyl phosphate  (cytosol)
   Genes: 1200793.3.808_9.peg

8. formimidoylglutamase (FGLU), EC 3.5.3.8
   N-Formimidoyl-L-glutamate + Water + proton => Formamide + L-glutamate  (cytosol)
   Genes: RSSL_RS10405 or RSSL_RS00180

9. histidinol-phosphatase (HISTP), EC 3.1.3.15
   Water + L-Histidinol phosphate => L-Histidinol + hydrogenphosphate  (cytosol)
   Genes: 1200793.3.805_11.peg

10. histidinol dehydrogenase (HISTD), EC 1.1.1.23
   Water + L-Histidinol + 2 Nicotinamide adenine dinucleotide => 3 proton + L-histidine + 2 Nicotinamide adenine dinucleotide - reduced  (cytosol)
   Genes: 1200793.3.811_15.peg

11. Histidine Decarboxylase (HISDC), EC 4.1.1.22, 4.1.1.28
   proton + L-histidine => Carbon dioxide + Histamine  (cytosol)
   Genes: WP_002890650.1 or RSSL_RS03975

12. L-histidinol:NAD+ oxidoreductase (HISTDOX)
   L-Histidinol + Nicotinamide adenine dinucleotide <=> proton + L-Histidinal + Nicotinamide adenine dinucleotide - reduced  (cytosol)
   Genes: (RSSL_RS04315 or WP_002890732.1) or (RSSL_RS04315 or WP_002890732.1)

13. L-histidinal:NAD+ oxidoreductase (HISTLOX)
   Water + L-Histidinal + Nicotinamide adenine dinucleotide => 2 proton + L-histidine + Nicotinamide adenine dinucleotide - reduced  (cytosol)
   Genes: (WP_002890732.1 or RSSL_RS04315) or (WP_002890732.1 or RSSL_RS04315)

14. iad[c] amidohydrolase (INHINDH), EC 3.5.1.4
   Water + Indole-3-acetamide => indole-3-acetate + Ammonium  (cytosol)
   Genes: RSSL_RS02360

15. N-Formyl-L-aspartate amidohydrolase (NFASPAH)
   Water + N-Formyl-L-aspartate <=> L-aspartate + Formate  (cytosol)
   Genes: RSSL_RS08410

Genes: 1200793.3.809_2.peg, 1200793.3.810_1.peg, RSSL_RS10405, RSSL_RS00180, WP_002890650.1, RSSL_RS03975, 1200793.3.811_15.peg, RSSL_RS04315, WP_002890732.1, 1200793.3.805_11.peg, 1200793.3.808_9.peg, 1200793.3.813_7.peg, 1200793.3.812_8.peg, RSSL_RS02360, RSSL_RS08410, 1200793.3.816_5.peg, 1200793.3.817_4.peg, 1200793.3.814_6.peg